Tryptophan metabolism in Bifidobacteriaceae bacterium NR026
Subsystem of 2026098.4 (emmamglass/Gardnerella_Pangenome), a genome-scale metabolic model of Bifidobacteriaceae bacterium NR026. It holds 3 reactions and 3 genes.
The model file names no subsystems; reactions are grouped by the subsystem or pathway that their identifiers have in BiGG, VMH, KEGG or MetaCyc, so a group may be only a fragment of its pathway.
Identifiers like sff:FOB90_08355 are KEGG genes, often of other species, which seem to stand in for this genome's matching genes.

1. Acetyl-CoA:aralkylamine N-acetyltransferase, EC 2.3.1.87
   Serotonin + Acetyl-CoA => N-Acetylserotonin + CoA + H+  (cytosol)
   Genes: sff:FOB90_08355

2. L-Tryptophan:oxygen 2-oxidoreductase(decarboxylating), EC 1.13.12.3
   O2 + L-Tryptophan => Indole-3-acetamide + H2O + CO2  (cytosol)

3. Indole Acetamide Hydrolase, EC 3.5.1.4
   Indole-3-acetamide + H2O => Indoleacetate + NH3  (cytosol)
   Genes: lagg:B0E33_10030 or vei:Veis_0353